Arginine and proline metabolism in Megamonas funiformis == rupellensis (metagenomic species pangenome msp_0134)
Subsystem of Gut microbiome atlas model msp_0134, a genome-scale metabolic model of Megamonas funiformis == rupellensis (metagenomic species pangenome msp_0134). It holds 23 reactions.
The model file names no subsystems; reactions are grouped by the subsystem or pathway that their identifiers have in BiGG, VMH, KEGG or MetaCyc, so a group may be only a fragment of its pathway.

1. Urea-1-carboxylate amidohydrolase, EC 3.5.1.54
   H2O + 3 H+ + Allophanate → 2 CO2 + 2 NH3  (cytosol)

2. L-Arginine carboxy-lyase, EC 4.1.1.19
   L-Arginine + H+ → CO2 + Agmatine  (cytosol)

3. Agmatine amidinohydrolase, EC 3.5.3.11
   H2O + Agmatine → Urea + Putrescine  (cytosol)

4. Acetyl-CoA:alkane-alpha,omega-diamine N-acetyltransferase, EC 2.3.1.57
   Acetyl-CoA + Putrescine → CoA + H+ + N-Acetylputrescine  (cytosol)

5. N2-Acetyl-L-ornithine amidohydrolase, EC 3.5.1.14, 3.5.1.16
   H2O + N-Acetylornithine → Acetate + Ornithine  (cytosol)

6. L-Ornithine carboxy-lyase, EC 4.1.1.17
   Ornithine + H+ → CO2 + Putrescine  (cytosol)

7. Carbamoyl-phosphate:L-ornithine carbamoyltransferase, EC 2.1.3.3
   Ornithine + Carbamoylphosphate → Phosphate + 2 H+ + Citrulline  (cytosol)

8. N2-Acetyl-L-ornithine:L-glutamate N-acetyltransferase, EC 2.3.1.35
   L-Glutamate + N-Acetylornithine ⇌ Ornithine + N-Acetyl-L-glutamate  (cytosol)

9. ATP:N-acetyl-L-glutamate 5-phosphotransferase, EC 2.7.2.8
   ATP + H+ + N-Acetyl-L-glutamate ⇌ ADP + n-acetylglutamyl-phosphate  (cytosol)

10. N-Acetyl-L-glutamate-5-semialdehyde:NADP+ 5-oxidoreductase, EC 1.2.1.38
   NADP + Phosphate + 2-Acetamido-5-oxopentanoate ⇌ NADPH + n-acetylglutamyl-phosphate  (cytosol)

11. N-Carbamoylputrescine amidohydrolase, EC 3.5.1.53
   H2O + 2 H+ + N-Carbamoylputrescine → CO2 + NH3 + Putrescine  (cytosol)

12. L-Proline:NAD+ 5-oxidoreductase, EC 1.5.1.2
   NAD + L-Proline ⇌ NADH + H+ + 1-Pyrroline-5-carboxylate  (cytosol)

13. L-Proline:NADP+ 5-oxidoreductase, EC 1.5.1.2
   NADP + L-Proline ⇌ NADPH + H+ + 1-Pyrroline-5-carboxylate  (cytosol)

14. Creatinine amidohydrolase, EC 3.5.2.10
   H2O + Creatinine → Creatine  (cytosol)

15. N2-Acetyl-L-ornithine:2-oxoglutarate aminotransferase, EC 2.6.1.11
   2-Oxoglutarate + N-Acetylornithine ⇌ L-Glutamate + 2-Acetamido-5-oxopentanoate  (cytosol)

16. ATP:L-glutamate 5-phosphotransferase, EC 2.7.2.11
   ATP + L-Glutamate + H+ ⇌ ADP + L-Glutamyl 5-phosphate  (cytosol)

17. L-Glutamate-5-semialdehyde:NADP+ 5-oxidoreductase (phosphorylationg), EC 1.2.1.41
   NADP + Phosphate + L-Glutamate5-semialdehyde ⇌ NADPH + L-Glutamyl 5-phosphate  (cytosol)

18. Acetyl-CoA:L-glutamate N-acetyltransferase, EC 2.3.1.1
   Acetyl-CoA + L-Glutamate → CoA + H+ + N-Acetyl-L-glutamate  (cytosol)

19. Creatinine iminohydrolase, EC 3.5.4.21
   H2O + H+ + Creatinine → NH3 + N-Methylhydantoin  (cytosol)

20. 4-Guanidinobutanamide amidohydrolase, EC 3.5.1.4
   H2O + 4-Guanidinobutanamide → NH3 + 4-Guanidinobutanoate  (cytosol)

21. trans-4-Hydroxy-L-proline:NAD+ 5-oxidoreductase, EC 1.5.1.2, 1.5.1.12
   NAD + trans-4-Hydroxy-L-proline ⇌ NADH + H+ + 3-Hydroxy-L-1-pyrroline-5-carboxylate  (cytosol)

22. trans-4-Hydroxy-L-proline:NADP+ 5-oxidoreductase, EC 1.5.1.2, 1.5.1.12
   NADP + trans-4-Hydroxy-L-proline ⇌ NADPH + H+ + 3-Hydroxy-L-1-pyrroline-5-carboxylate  (cytosol)

23. D-Aspartate:2-oxoglutarate aminotransferase, EC 2.6.1.21
   D-Aspartate + 4-Hydroxy-2-oxoglutarate ⇌ Oxaloacetate + 4-Hydroxy-L-glutamate  (cytosol)